De Novo Triacylglycerol Biosynthesis TG(i-21:0/21:0/i-16:0) (SMP0041020, PW041924)

Organism: Homo sapiens
Category: Metabolic

Description:
A triglyceride (TG, triacylglycerol, TAG, or triacylglyceride) is an ester derived from glycerol and three fatty acids. Triglycerides are the main constituents of body fat in humans and other animals, as well as vegetable fat. They are also present in the blood to enable the bidirectional transference of adipose fat and blood glucose from the liver, and are a major component of human skin oils. (Wikipedia) De novo biosynthesis of triglycerides is also known as the phosphatidic acid pathway, and it is mainly associated with the liver and adipose tissue. All membrane-localized enzymes are coloured dark green in the image. First, dihydroxyacetone phosphate (or glycerone phosphate) from glycolysis is used by the cytosolic enzyme glycerol-3-phosphate dehydrogenase [NAD(+)] to synthesize sn-glycerol 3-phosphate. Second, the mitochondrial outer membrane enzyme glycerol-3-phosphate acyltransferase esterifies an acyl-group to the sn-1 position of sn-glycerol 3-phosphate to form 1-acyl-sn-glycerol 3-phosphate (lysophosphatidic acid or LPA). The next three steps are localized to the endoplasmic reticulum membrane. The enzyme 1-acyl-sn-glycerol-3-phosphate acyltransferase converts LPA into phosphatidic acid (1,2-diacyl-sn-glycerol 3-phosphate) by esterifying an acyl-group to the sn-2 position of the glycerol backbone. Next, magnesium-dependent phosphatidate phosphatase catalyzes the conversion of phosphatidic acid into diacylglycerol. Last, the enzyme diacylglycerol O-acyltransferase synthesizes triacylglycerol from diacylglycerol and a fatty acyl-CoA.

Proteins:
Glycerol-3-phosphate acyltransferase 1, mitochondrial (GPAM, Q9HCL2); Glycerol-3-phosphate dehydrogenase [NAD(+)], cytoplasmic (GPD1, P21695); 1-acyl-sn-glycerol-3-phosphate acyltransferase alpha (AGPAT1, Q99943); Diacylglycerol O-acyltransferase 1 (DGAT1, O75907); Phosphatidate phosphatase LPIN1 (LPIN1, Q14693)

Metabolites:
Coenzyme A; DG(i-21:0/21:0/0:0); Dihydroxyacetone phosphate; Glycerol 3-phosphate; Heneicosanoyl-CoA; Hydrogen Ion; Isoheneicosanoyl-CoA; Isohexadecanoyl-CoA; LPA(i-21:0/0:0); NAD; NADH; PA(i-21:0/21:0); Phosphate; TG(i-21:0/21:0/i-16:0); Water

Reactions:
1. NADH + Dihydroxyacetone phosphate + Hydrogen Ion => NAD + Glycerol 3-phosphate; enzyme: Glycerol-3-phosphate dehydrogenase [NAD(+)], cytoplasmic (GPD1)
2. Isoheneicosanoyl-CoA + Glycerol 3-phosphate => Coenzyme A + LPA(i-21:0/0:0); enzyme: Glycerol-3-phosphate acyltransferase 1, mitochondrial (GPAM)
3. Heneicosanoyl-CoA + LPA(i-21:0/0:0) => Coenzyme A + PA(i-21:0/21:0); enzyme: 1-acyl-sn-glycerol-3-phosphate acyltransferase alpha (AGPAT1)
4. PA(i-21:0/21:0) + Water => DG(i-21:0/21:0/0:0) + Phosphate; enzyme: Phosphatidate phosphatase LPIN1 (LPIN1)
5. Isohexadecanoyl-CoA + DG(i-21:0/21:0/0:0) => Coenzyme A + TG(i-21:0/21:0/i-16:0); enzyme: Diacylglycerol O-acyltransferase 1 (DGAT1)

Linked pathways:
Glycolysis via Dihydroxyacetone phosphate

References:
PMID 18238778, PMID 21873652, PMID 16214399, PMID 8944226, PMID 24549054, PMID 7772607, PMID 14702039, PMID 17974005